One subsystem of SW620_Zielinski_2017_core (PhysiCelldFBA/dfba_sbml_models), a genome-scale metabolic model of Homo sapiens: 12 reactions.
The model file names no subsystems; reactions are grouped by the subsystem or pathway that their identifiers have in BiGG, VMH, KEGG or MetaCyc, so a group may be only a fragment of its pathway.

1. ADP transporter, peroxisomal
   ADP [cytosol] <-> ADP [peroxisome]

2. ATP transporter, peroxisomal
   ATP [cytosol] <-> ATP [peroxisome]

3. CO2 peroxisomal transport
   CO2 [cytosol] <-> CO2 [peroxisome]

4. coenzyme A transport, peroxisomal
   Coenzyme A [cytosol] <-> Coenzyme A [peroxisome]

5. lipid, flip-flop intracellular transport
   Farnesyl diphosphate [peroxisome] <-> Farnesyl diphosphate [endoplasmic reticulum]

6. H2O transport, peroxisomal
   H2O [cytosol] <-> H2O [peroxisome]

7. Hydroxymethylglutaryl-CoA reversible peroxisomal transport
   Hydroxymethylglutaryl-CoA [cytosol] <-> Hydroxymethylglutaryl-CoA [peroxisome]

8. H transporter, peroxisome
   H+ [cytosol] <-> H+ [peroxisome]

9. NADPH transporter, peroxisome
   Nicotinamide adenine dinucleotide phosphate - reduced [cytosol] -> Nicotinamide adenine dinucleotide phosphate - reduced [peroxisome]

10. NADP transporter, peroxisome
   Nicotinamide adenine dinucleotide phosphate [peroxisome] -> Nicotinamide adenine dinucleotide phosphate [cytosol]

11. O2  transport, peroxisomal
   O2 [cytosol] <-> O2 [peroxisome]

12. Diphosphate transporter, peroxisome
   Diphosphate [cytosol] <-> Diphosphate [peroxisome]

Subsystem: Transport, Peroxisomal